CL_bin_1_pep (JianfengLiu1/Biohydrogen_GEMs_iMeta): Alternate Carbon Metabolism
Organism: an organism or community that the file does not name
55 reactions and 40 genes.
The model file names no subsystems; reactions are grouped by the subsystem or pathway that their identifiers have in BiGG, VMH, KEGG or MetaCyc, so a group may be only a fragment of its pathway.

1. 1,3-propanediol dehydrogenase (13PPDH2)
   3-Hydroxypropanal + H+ + NADPH ⇌ 1,3-Propanediol + NADP+  (cytosol)
   Genes: CL_bin_1_GM000063

2. N-Acetylneuraminate lyase (ACNML), EC 4.1.3.3
   N-Acetylneuraminate → N-Acetyl-D-mannosamine + Pyruvate  (cytosol)
   Rhea 23296, 23297; KEGG R01811; MetaNetX MNXR95296

3. N-acetylglucosamine-6-phosphate deacetylase (AGDC), EC 3.5.1.25
   N-Acetyl-D-glucosamine 6-phosphate + H2O → Acetate + D-Glucosamine 6-phosphate  (cytosol)
   Genes: CL_bin_1_GM002288
   Rhea 22936, 22937; KEGG R02059; MetaNetX MNXR95528

4. Glucosamine-6-phosphate deaminase (G6PDA), EC 3.5.99.6
   D-Glucosamine 6-phosphate + H2O → D-Fructose 6-phosphate + Ammonium  (cytosol)
   Genes: CL_bin_1_GM000322 or CL_bin_1_GM002287
   KEGG R00765; MetaNetX MNXR99905

5. Mannose-6-phosphate isomerase (MAN6PI), EC 5.3.1.8
   D-Mannose 6-phosphate ⇌ D-Fructose 6-phosphate  (cytosol)
   Genes: CL_bin_1_GM001530
   KEGG R01819; MetaNetX MNXR101382

6. Alcohol dehydrogenase (glycerol) (ALCD19), EC 1.1.1.21, 1.1.1.72
   D-Glyceraldehyde + H+ + NADH ⇌ Glycerol + NAD+  (cytosol)
   Genes: CL_bin_1_GM000235
   Rhea 30027, 30028; KEGG R01036; MetaNetX MNXR95709

7. Altronate hydrolase (ALTRH), EC 4.2.1.7
   D-Altronate → 2-Dehydro-3-deoxy-D-gluconate + H2O  (cytosol)
   Rhea 15957, 15958; KEGG R01540; MetaNetX MNXR138045

8. 2-dehydro-3-deoxygluconokinase (DDGLK), EC 2.7.1.178, 2.7.1.45
   2-Dehydro-3-deoxy-D-gluconate + ATP → 2-Dehydro-3-deoxy-D-gluconate 6-phosphate + ADP + H+  (cytosol)
   Genes: CL_bin_1_GM000060
   Rhea 14797, 14798; KEGG R01541; MetaNetX MNXR138209

9. L-fucose isomerase (ARABDI), EC 5.3.1.3
   D Arabinose ⇌ D-Ribulose  (cytosol)
   Genes: CL_bin_1_GM002366
   Rhea 13849, 13850; KEGG R01577; MetaNetX MNXR95909

10. D(-)-tartrate dehydratase (DTARTD), EC 4.2.1.81
   D-tartrate → H2O + Oxaloacetate  (cytosol)
   Genes: CL_bin_1_GM001111
   Rhea 18289, 18290; KEGG R00340; MetaNetX MNXR97802

11. Glycerol-3-phosphate dehydrogenase (NADP) (G3PD2), EC 1.1.1.94
   Glycerol 3-phosphate + NADP+ ⇌ Dihydroxyacetone phosphate + H+ + NADPH  (cytosol)
   Genes: CL_bin_1_GM000622
   Rhea 11096, 11097; KEGG R00844; MetaNetX MNXR99877

12. Alkaline phosphatase (ALKP), EC 3.1.3.1, 3.1.3.2
   Dihydroxyacetone phosphate + H2O → Dihydroxyacetone + Phosphate  (cytosol)
   Genes: CL_bin_1_GM001708
   Rhea 51728, 51729; KEGG R01010; MetaNetX MNXR95764

13. Tagatose-bisphosphate aldolase (TGBPA), EC 4.1.2.40
   D-Tagatose 1,6-biphosphate ⇌ Dihydroxyacetone phosphate + Glyceraldehyde 3-phosphate  (cytosol)
   Rhea 22948, 22949; KEGG R01069; MetaNetX MNXR104798

14. Galactitol-1-phosphate dehydrogenase (GLTPD), EC 1.1.1.251
   Galactitol 1-phosphate + NAD+ ⇌ H+ + NADH + D-Tagatose 6-phosphate  (cytosol)
   Genes: CL_bin_1_GM001661
   KEGG R05571; MetaNetX MNXR100275

15. Phosphofructokinase (PFK_2), EC 2.7.1.11, 2.7.1.144, 2.7.1.56
   ATP + D-Tagatose 6-phosphate → ADP + H+ + D-Tagatose 1,6-biphosphate  (cytosol)
   Genes: CL_bin_1_GM000926 or CL_bin_1_GM002153
   Rhea 12420, 12421; KEGG R03236; MetaNetX MNXR102509

16. Glucuronate isomerase (D-glucuronate) (GUI1), EC 5.3.1.12
   D-Glucuronate ⇌ D-Fructuronate  (cytosol)
   Genes: CL_bin_1_GM000725
   Rhea 13049, 13050; KEGG R01482; MetaNetX MNXR100468

17. Mannonate oxidoreductase (MANAO), EC 1.1.1.57
   D-Mannonate + NAD+ ⇌ D-Fructuronate + H+ + NADH  (cytosol)
   Rhea 15729, 15730; KEGG R02454; MetaNetX MNXR101389

18. Glucuronate isomerase (D-galacturonate) (GUI2), EC 5.3.1.12
   D-Galacturonate ⇌ D-Tagaturonate  (cytosol)
   Genes: CL_bin_1_GM000725
   KEGG R01983; MetaNetX MNXR100469

19. Tagaturonate reductase (TAGURr), EC 1.1.1.58
   D-Altronate + NAD+ ⇌ H+ + NADH + D-Tagaturonate  (cytosol)
   Rhea 17813, 17814; KEGG R02555; MetaNetX MNXR104710

20. B-galactosidase (LACZ), EC 3.2.1.108, 3.2.1.23
   H2O + Lactose → D-Galactose + D-Glucose  (cytosol)
   Genes: CL_bin_1_GM000351 or CL_bin_1_GM001799 or CL_bin_1_GM001801
   Rhea 10076, 10077; KEGG R01100, R06114; MetaNetX MNXR101000

21. Galactokinase (GALKr), EC 2.7.1.6
   ATP + D-Galactose ⇌ ADP + Alpha-D-Galactose 1-phosphate + H+  (cytosol)
   Genes: CL_bin_1_GM000079
   Rhea 13553, 13554; KEGG R01092; MetaNetX MNXR99985

22. Xylose isomerase (XYLI2), EC 5.3.1.5
   D-Glucose ⇌ D-Fructose  (cytosol)
   Genes: CL_bin_1_GM002263
   Rhea 28546, 28547; KEGG R00307; MetaNetX MNXR105254

23. Lyxose isomerase (LYXI), EC 5.3.1.-
   L-Lyxose → L-Xylulose  (cytosol)
   Genes: CL_bin_1_GM002297
   KEGG R01906; MetaNetX MNXR138561

24. L-xylulokinase (XYLK2), EC 2.7.1.53
   ATP + L-Xylulose → ADP + H+ + L-Xylulose 5-phosphate  (cytosol)
   Genes: CL_bin_1_GM001216
   Rhea 18869, 18870; KEGG R01901; MetaNetX MNXR138925

25. L-xylulose 5-phosphate 3-epimerase (X5PL3E), EC 5.-.-.-, 5.1.3.22
   L-Xylulose 5-phosphate → L-Ribulose 5-phosphate  (cytosol)
   Rhea 18497, 18498; KEGG R03244; MetaNetX MNXR105224

26. L-ribulose-phosphate 4-epimerase (RBP4E), EC 5.1.3.4
   L-Ribulose 5-phosphate ⇌ D-Xylulose 5-phosphate  (cytosol)
   Genes: CL_bin_1_GM001214
   Rhea 22368, 22369; KEGG R05850; MetaNetX MNXR103434

27. Maltodextrin glucosidase (maltoheptaose) (MLTG5), EC 3.2.1.20
   H2O + Maltoheptaose → D-Glucose + Maltohexaose  (cytosol)
   Genes: CL_bin_1_GM001875
   MetaNetX MNXR101623

28. Maltodextrin glucosidase (maltohexaose) (MLTG4), EC 3.2.1.20
   H2O + Maltohexaose → D-Glucose + Maltopentaose  (cytosol)
   Genes: CL_bin_1_GM001875
   MetaNetX MNXR101622

29. Maltodextrin glucosidase (maltopentaose) (MLTG3), EC 3.2.1.20, 3.2.1.74
   H2O + Maltopentaose → D-Glucose + Maltotetraose  (cytosol)
   Genes: CL_bin_1_GM001875
   MetaNetX MNXR101621

30. Maltodextrin phosphorylase (maltopentaose) (MLTP1), EC 2.4.1.1
   Maltopentaose + Phosphate ⇌ D-Glucose 1-phosphate + Maltotetraose  (cytosol)
   Rhea 29647, 29648; MetaNetX MNXR101632

31. Maltodextrin phosphorylase (maltohexaose) (MLTP2), EC 2.4.1.1
   Maltohexaose + Phosphate ⇌ D-Glucose 1-phosphate + Maltopentaose  (cytosol)
   Rhea 29683, 29684; MetaNetX MNXR101633

32. Maltodextrin phosphorylase (maltoheptaose) (MLTP3), EC 2.4.1.1
   Maltoheptaose + Phosphate ⇌ D-Glucose 1-phosphate + Maltohexaose  (cytosol)
   MetaNetX MNXR101634

33. Phosphoglucomutase (PGMT), EC 5.4.2.2, 5.4.2.5, 5.4.2.8
   D-Glucose 1-phosphate ⇌ D-Glucose 6-phosphate  (cytosol)
   Genes: CL_bin_1_GM001969 or CL_bin_1_GM002473
   KEGG R08639; MetaNetX MNXR102548

34. Alpha,alpha-trehalose-phosphate synthase (UDP-forming) (TRE6PS), EC 2.4.1.15
   D-Glucose 6-phosphate + UDPglucose → H+ + Alpha,alpha'-Trehalose 6-phosphate + UDP  (cytosol)
   Genes: CL_bin_1_GM001490
   Rhea 18889, 18890; KEGG R00836, R06043; MetaNetX MNXR143415

35. Trehalose-phosphatase (TRE6PP), EC 3.1.3.12
   H2O + Alpha,alpha'-Trehalose 6-phosphate → Phosphate + Trehalose  (cytosol)
   Genes: CL_bin_1_GM001490
   Rhea 23420, 23421; KEGG R02778, R06228; MetaNetX MNXR104926

36. Alpha,alpha-trehalase (TREH), EC 3.2.1.28
   H2O + Trehalose → 2 D-Glucose  (cytosol)
   Rhea 20868, 20869; KEGG R00010, R06103; MetaNetX MNXR95163

37. D-mannonate hydrolyase (MNNH), EC 4.2.1.8
   D-Mannonate → 2-Dehydro-3-deoxy-D-gluconate + H2O  (cytosol)
   Genes: CL_bin_1_GM001141
   Rhea 20097, 20098; KEGG R05606; MetaNetX MNXR138624

38. Phosphomannomutase (PMANM), EC 5.4.2.8
   D-Mannose 1-phosphate ⇌ D-Mannose 6-phosphate  (cytosol)
   Genes: CL_bin_1_GM000491
   Rhea 11140, 11141; KEGG R01818; MetaNetX MNXR101729

39. Propane-1,2-diol:NADP+ 1-oxidoreductase (PPDOy), EC 1.1.1
   H+ + D-Lactaldehyde + NADPH → (R)-Propane-1,2-diol + NADP+  (cytosol)
   Genes: CL_bin_1_GM002456
   MetaNetX MNXR103108

40. Phosphopentomutase 2 (deoxyribose) (PPM2), EC 5.4.2.7
   2-Deoxy-D-ribose 1-phosphate ⇌ 2-Deoxy-D-ribose 5-phosphate  (cytosol)
   Rhea 25205, 25206; KEGG R02749; MetaNetX MNXR103116

41. Deoxyribose-phosphate aldolase (DRPA), EC 4.1.2.4
   2-Deoxy-D-ribose 5-phosphate → Acetaldehyde + Glyceraldehyde 3-phosphate  (cytosol)
   Genes: CL_bin_1_GM001962
   Rhea 12821, 12822; KEGG R01066; MetaNetX MNXR97787

42. Aldehyde dehydrogenase (acetaldehyde, NADP) (ALDD2y), EC 1.2.1.-, 1.2.1.4, 1.2.1.5
   Acetaldehyde + H2O + NADP+ → Acetate + 2 H+ + NADPH  (cytosol)
   Genes: CL_bin_1_GM000063
   Rhea 25298, 25299; KEGG R00711; MetaNetX MNXR95750

43. UDPglucose 4-epimerase (UDPG4E), EC 5.1.3.2
   UDPglucose ⇌ UDPgalactose  (cytosol)
   Genes: CL_bin_1_GM001699 or CL_bin_1_GM002121
   Rhea 22168, 22169; KEGG R00291; MetaNetX MNXR143428

44. Acyl-CoA dehydrogenase (pentanoyl-CoA) (VCOAD)
   FAD + Pentanoyl-CoA ⇌ FADH2 + Pent-2-enoyl-CoA  (cytosol)
   Genes: CL_bin_1_GM001512
   Rhea 43456, 43457; MetaNetX MNXR105196

45. Xylose isomerase (XYLI1), EC 5.3.1.5
   D-Xylose ⇌ D-Xylulose  (cytosol)
   Genes: CL_bin_1_GM002263
   Rhea 22816, 22817; KEGG R01432; MetaNetX MNXR105253

46. Xylulokinase (XYLK), EC 2.7.1.17
   ATP + D-Xylulose → ADP + H+ + D-Xylulose 5-phosphate  (cytosol)
   Genes: CL_bin_1_GM001216
   Rhea 10964, 10965; KEGG R01639; MetaNetX MNXR105255

47. 5-dehydro-D-gluconate reductase (5DGLCNR), EC 1.1.1.69
   5-Dehydro-D-gluconate + H+ + NADPH → D-Gluconate + NADP+  (cytosol)
   Genes: CL_bin_1_GM001826
   Rhea 23936, 23937; KEGG R01740; MetaNetX MNXR95065

48. 5-keto-D-gluconate 5-reductase (5DKGR)
   D-Gluconate + NAD+ ⇌ 5-Dehydro-D-gluconate + H+ + NADH  (cytosol)
   Genes: CL_bin_1_GM001826

49. Acetate-CoA ligase (ADP-forming) (ACCOAL), EC 6.2.1.13
   ATP + CoA + Propionate (n-C3:0) → ADP + Phosphate + Propanoyl-CoA  (cytosol)
   Genes: CL_bin_1_GM000191
   MetaNetX MNXR95221

50. Propanoyl-CoA:NADP+ 2-oxidoreductase (PCNO), EC 1.3.1.-, 1.3.1.84
   NADP+ + Propanoyl-CoA ⇌ H+ + NADPH + Propenoyl-CoA  (cytosol)
   Genes: CL_bin_1_GM000235
   Rhea 26454, 26455; KEGG R00919; MetaNetX MNXR102415

51. Propanoyl-CoA: succinate CoA-transferase (PPCSCT), EC 2.8.3.1
   Propanoyl-CoA + Succinate → Propionate (n-C3:0) + Succinyl-CoA  (cytosol)
   Genes: CL_bin_1_GM000175
   MetaNetX MNXR103103

52. Propionate kinase (PPAKr), EC 2.7.2.15
   ADP + Propanoyl phosphate ⇌ ATP + Propionate (n-C3:0)  (cytosol)
   Genes: CL_bin_1_GM000357
   MetaNetX MNXR95897

53. Phosphate acetyltransferase (PTA2), EC 2.3.1.222, 2.3.1.8
   Phosphate + Propanoyl-CoA → CoA + Propanoyl phosphate  (cytosol)
   Genes: CL_bin_1_GM000355
   Rhea 28046, 28047; KEGG R00921; MetaNetX MNXR102416

54. Phenylacetate-CoA ligase (PACCOAL), EC 6.2.1.30
   ATP + CoA + Phenylacetic acid → AMP + Phenylacetyl-CoA + Diphosphate  (cytosol)
   Genes: CL_bin_1_GM001615
   Rhea 20956, 20957; KEGG R02539; MetaNetX MNXR102315

55. Phenylacetyl-CoA thioesterase (PACOAT)
   H2O + Phenylacetyl-CoA → CoA + H+ + Phenylacetic acid  (cytosol)

Genes: CL_bin_1_GM000063, CL_bin_1_GM001826, CL_bin_1_GM000191, CL_bin_1_GM002288, CL_bin_1_GM000235, CL_bin_1_GM001708, CL_bin_1_GM002366, CL_bin_1_GM000060, CL_bin_1_GM001962, CL_bin_1_GM001111, CL_bin_1_GM000622, CL_bin_1_GM000322, CL_bin_1_GM002287, CL_bin_1_GM000079, CL_bin_1_GM001661, CL_bin_1_GM000725, CL_bin_1_GM000351, CL_bin_1_GM001799, CL_bin_1_GM001801, CL_bin_1_GM002297, CL_bin_1_GM001530, CL_bin_1_GM001875, CL_bin_1_GM001141, CL_bin_1_GM001615, CL_bin_1_GM000926, CL_bin_1_GM002153, CL_bin_1_GM001969, CL_bin_1_GM002473, CL_bin_1_GM000491, CL_bin_1_GM000357, CL_bin_1_GM000175, CL_bin_1_GM002456, CL_bin_1_GM000355, CL_bin_1_GM001214, CL_bin_1_GM001490, CL_bin_1_GM001699, CL_bin_1_GM002121, CL_bin_1_GM001512, CL_bin_1_GM002263, CL_bin_1_GM001216